One subsystem of modelS_change_2_remove_GLUN_reaction_120917 (tjasakumelj/gem_sco), a genome-scale metabolic model of Streptomyces coelicolor A3(2): 8 reactions and 17 genes.
The model file names no subsystems; reactions are grouped by the subsystem or pathway that their identifiers have in BiGG, VMH, KEGG or MetaCyc, so a group may be only a fragment of its pathway.

1. alkaline phosphatase (Dihydroneopterin), EC 3.1.3.1
   3 H2O + 2-Amino-4-hydroxy-6-(erythro-1,2,3-trihydroxypropyl)dihydropteridine triphosphate -> 2 H+ + 3 Phosphate + Dihydroneopterin  (cytoplasm)
   Genes: SCO0828 or SCO1290 or SCO2068 or SCO2286

2. Glycolaldehyde dehydrogenase, EC 1.2.1.21
   H2O + Nicotinamide adenine dinucleotide + Glycolaldehyde -> 2 H+ + Nicotinamide adenine dinucleotide - reduced + Glycolate  (cytoplasm)
   Genes: SCO3486

3. formyltetrahydrofolate deformylase, EC 3.5.1.10
   H2O + 10-Formyltetrahydrofolate -> H+ + Formate + 5,6,7,8-Tetrahydrofolate  (cytoplasm)
   Genes: SCO4403

4. Glycine Cleavage System, EC 1.4.4.2, 1.8.1.4, 2.1.2.10
   Nicotinamide adenine dinucleotide + Glycine + 5,6,7,8-Tetrahydrofolate -> Nicotinamide adenine dinucleotide - reduced + CO2 + Ammonium + 5,10-Methylenetetrahydrofolate  (cytoplasm)
   Genes: SCO5471 and SCO1378 and SCO5472 and (SCO0884 or SCO2180 or SCO4919)

5. methylenetetrahydrofolate dehydrogenase (NADP), EC 1.5.1.5
   Nicotinamide adenine dinucleotide phosphate + 5,10-Methylenetetrahydrofolate <-> Nicotinamide adenine dinucleotide phosphate - reduced + 5,10-Methenyltetrahydrofolate  (cytoplasm)
   Genes: SCO4824

6. methenyltetrahydrofolate cyclohydrolase, EC 1.5.1.15, 3.5.4.9
   H2O + 5,10-Methenyltetrahydrofolate <-> H+ + 10-Formyltetrahydrofolate  (cytoplasm)
   Genes: SCO4824

7. Tetrahydrofolate aminomethyltransferase, EC 2.1.2.10
   H2O + 5,10-Methenyltetrahydrofolate -> H+ + 5-Formyltetrahydrofolate  (cytoplasm)
   Genes: SCO4837 or SCO5470 or SCO5364

8. 5,10-methylenetetrahydrofolate reductase (NADH), EC 1.5.1.20
   2 H+ + Nicotinamide adenine dinucleotide - reduced + 5,10-Methylenetetrahydrofolate -> Nicotinamide adenine dinucleotide + 5-Methyltetrahydrofolate  (cytoplasm)
   Genes: SCO2103

Genes: SCO0828, SCO1290, SCO2068, SCO2286, SCO4403, SCO3486, SCO5471, SCO1378, SCO5472, SCO0884, SCO2180, SCO4919, SCO4824, SCO2103, SCO4837, SCO5470, SCO5364

Subsystem: Folate Metabolism